Pathway: Citrate cycle (TCA cycle) - Burkholderia mallei 6
KEGG pathway bmae00020
Organism: Burkholderia mallei 6 (Prokaryotes > Bacteria > Betaproteobacteria > Burkholderia)
Projected from a reference pathway through KEGG orthologs, so not all of it need apply to this organism.
Class: Metabolism > Carbohydrate metabolism

Citrate cycle (TCA cycle, Krebs cycle) (module M00009, complete in this genome)
(1) Acetyl-CoA + Oxaloacetate <=> Citrate. Citrate + CoA <=> Acetyl-CoA + H2O + Oxaloacetate (R00351, EC 2.3.3.1, 2.3.3.5). Catalysed by citrate synthase: gltA (DM78_4925); 2-methylcitrate synthase: DM78_4833.
(2) Citrate <=> Isocitrate. Citrate <=> cis-Aconitate + H2O (R01325, EC 4.2.1.3). Catalysed by aconitate hydratase A / 2-methylisocitrate dehydratase: acnA (DM78_4914). Then: Isocitrate <=> cis-Aconitate + H2O (R01900, EC 4.2.1.3). Catalysed by aconitate hydratase A / 2-methylisocitrate dehydratase: acnA. Alternatively: Citrate <=> Isocitrate (R01324, EC 4.2.1.3). Catalysed by aconitate hydratase A / 2-methylisocitrate dehydratase: acnA.
(3) Isocitrate => 2-Oxoglutarate. Isocitrate + NADP+ <=> Oxalosuccinate + NADPH + H+ (R01899, EC 1.1.1.42). Catalysed by isocitrate dehydrogenase: icd (DM78_860). Then: Oxalosuccinate <=> 2-Oxoglutarate + CO2 (R00268, EC 1.1.1.42). Catalysed by isocitrate dehydrogenase: icd. Alternatively: Isocitrate + NADP+ <=> 2-Oxoglutarate + CO2 + NADPH + H+ (R00267, EC 1.1.1.42). Catalysed by isocitrate dehydrogenase: icd.
(4) 2-Oxoglutarate + Enzyme N6-(lipoyl)lysine => [Dihydrolipoyllysine-residue succinyltransferase] S-succinyldihydrolipoyllysine. 2-Oxoglutarate + Thiamin diphosphate <=> 3-Carboxy-1-hydroxypropyl-ThPP + CO2 (R00621, EC 1.2.4.2). Catalysed by 2-oxoglutarate dehydrogenase E1 component: sucA (DM78_1605). Then: 3-Carboxy-1-hydroxypropyl-ThPP + Enzyme N6-(lipoyl)lysine <=> [Dihydrolipoyllysine-residue succinyltransferase] S-succinyldihydrolipoyllysine + Thiamin diphosphate (R03316, EC 1.2.4.2). Catalysed by 2-oxoglutarate dehydrogenase E1 component: sucA. Alternatively: 2-Oxoglutarate + Enzyme N6-(lipoyl)lysine <=> [Dihydrolipoyllysine-residue succinyltransferase] S-succinyldihydrolipoyllysine + CO2 (R01700, EC 1.2.4.2). Catalysed by 2-oxoglutarate dehydrogenase E1 component: sucA.
(5) [Dihydrolipoyllysine-residue succinyltransferase] S-succinyldihydrolipoyllysine <=> Succinyl-CoA + Enzyme N6-(dihydrolipoyl)lysine. Succinyl-CoA + Enzyme N6-(dihydrolipoyl)lysine <=> CoA + [Dihydrolipoyllysine-residue succinyltransferase] S-succinyldihydrolipoyllysine (R02570, EC 2.3.1.61). Catalysed by 2-oxoglutarate dehydrogenase E2 component (dihydrolipoamide succinyltransferase): sucB (DM78_1604).
(6) Enzyme N6-(dihydrolipoyl)lysine <=> Enzyme N6-(lipoyl)lysine. Enzyme N6-(dihydrolipoyl)lysine + NAD+ <=> Enzyme N6-(lipoyl)lysine + NADH + H+ (R07618, EC 1.8.1.4). Catalysed by dihydrolipoyl dehydrogenase: lpdA (DM78_1603), lpdA (DM78_2018), lpdA (DM78_4390).
(7) Succinyl-CoA <=> Succinate. ATP + Succinate + CoA <=> ADP + Orthophosphate + Succinyl-CoA (R00405, EC 6.2.1.5). Catalysed by succinyl-CoA synthetase alpha subunit: sucD (DM78_321); succinyl-CoA synthetase beta subunit: sucC (DM78_322).
(8) Succinate <=> Fumarate. Quinone + Succinate <=> Hydroquinone + Fumarate (R02164, EC 1.3.5.1). Catalysed by succinate dehydrogenase flavoprotein subunit: sdhA (DM78_4922); succinate dehydrogenase iron-sulfur subunit: DM78_4381, DM78_4923; succinate dehydrogenase cytochrome b subunit: sdhC (DM78_4920); succinate dehydrogenase membrane anchor subunit: sdhD (DM78_4921).
(9) Fumarate <=> (S)-Malate. (S)-Malate <=> Fumarate + H2O (R01082, EC 4.2.1.2). Catalysed by fumarate hydratase, class I: DM78_4898; fumarate hydratase, class II: fumC (DM78_1094).
(10) (S)-Malate <=> Oxaloacetate. (S)-Malate + NAD+ <=> Oxaloacetate + NADH + H+ (R00342, EC 1.1.1.37). Catalysed by malate dehydrogenase: mdh (DM78_4918).

Pyruvate oxidation, pyruvate => acetyl-CoA (module M00307, complete in this genome)
(1) Pyruvate + Thiamin diphosphate => 2-(alpha-Hydroxyethyl)thiamine diphosphate. Pyruvate + Thiamin diphosphate <=> 2-(alpha-Hydroxyethyl)thiamine diphosphate + CO2 (R00014, EC 1.2.4.1). Catalysed by pyruvate dehydrogenase E1 component: aceE (DM78_2020), aceE (DM78_4242).
(2) 2-(alpha-Hydroxyethyl)thiamine diphosphate + Enzyme N6-(lipoyl)lysine <=> [Dihydrolipoyllysine-residue acetyltransferase] S-acetyldihydrolipoyllysine + Thiamin diphosphate (R03270, EC 1.2.4.1). Catalysed by pyruvate dehydrogenase E1 component: aceE.
(3) [Dihydrolipoyllysine-residue acetyltransferase] S-acetyldihydrolipoyllysine <=> Acetyl-CoA + Enzyme N6-(dihydrolipoyl)lysine. Acetyl-CoA + Enzyme N6-(dihydrolipoyl)lysine <=> CoA + [Dihydrolipoyllysine-residue acetyltransferase] S-acetyldihydrolipoyllysine (R02569, EC 2.3.1.12). Catalysed by pyruvate dehydrogenase E2 component (dihydrolipoyllysine-residue acetyltransferase): aceF (DM78_2019).
Alternative to steps 1-3: Pyruvate => Acetyl-CoA. Pyruvate + CoA + NAD+ <=> Acetyl-CoA + CO2 + NADH + H+ (R00209, EC 1.2.1.104). Catalysed by pyruvate dehydrogenase E1 component: aceE; dihydrolipoyl dehydrogenase: lpdA; pyruvate dehydrogenase E2 component (dihydrolipoyllysine-residue acetyltransferase): aceF.
(4) Enzyme N6-(dihydrolipoyl)lysine <=> Enzyme N6-(lipoyl)lysine. Reaction R07618 (lpdA), as in step 6 of module M00009.

Further reactions
Oxaloacetate => Phosphoenolpyruvate. GTP + Oxaloacetate <=> GDP + Phosphoenolpyruvate + CO2 (R00431, EC 4.1.1.32). Catalysed by phosphoenolpyruvate carboxykinase (GTP): DM78_2272.
Oxaloacetate => Phosphoenolpyruvate. ITP + Oxaloacetate <=> IDP + Phosphoenolpyruvate + CO2 (R00726, EC 4.1.1.32). Catalysed by phosphoenolpyruvate carboxykinase (GTP): DM78_2272.

Modules complete in this genome
Citrate cycle, first carbon oxidation, oxaloacetate => 2-oxoglutarate (M00010)
Citrate cycle, second carbon oxidation, 2-oxoglutarate => oxaloacetate (M00011)
Gluconeogenesis, oxaloacetate => fructose-6P (M00003)
Citrate cycle (TCA cycle, Krebs cycle) (M00009)
Pyruvate oxidation, pyruvate => acetyl-CoA (M00307)
Methylcitrate cycle (M00982)
